Organism: Saccharomyces cerevisiae S288C
Source: YMDB

Reactions of these enzymes among the pathway's metabolites
1. PA(14:1(11Z)/15:1(9Z)) + Hydrogen Ion + Cytidine triphosphate => Pyrophosphate + CDP-DG(14:1(11Z)/15:1(9Z)); enzyme: Phosphatidate cytidylyltransferase (CDS1), Phosphatidate cytidylyltransferase, mitochondrial (TAM41)
2. CDP-DG(14:1(11Z)/15:1(9Z)) + Glycerol 3-phosphate => PGP(16:0/16:0) + Hydrogen Ion + Cytidine monophosphate; enzyme: CDP-diacylglycerol--glycerol-3-phosphate 3-phosphatidyltransferase (PGS1)
3. PGP(16:0/16:0) + water => phosphate + PG(16:0/16:0); enzyme: Phosphatidylglycerophosphatase GEP4, mitochondrial (GEP4)
4. PG(16:0/16:0) + CDP-DG(15:1(9Z)/26:1(11Z)) => Cytidine monophosphate + Hydrogen Ion + CL(14:1(11Z)/15:1(9Z)/15:1(9Z)/26:1(11Z)); enzyme: Cardiolipin synthase (CRD1)
5. CL(14:1(11Z)/15:1(9Z)/15:1(9Z)/26:1(11Z)) => 1-MLCL(0:0/16:0/16:0/16:0); enzyme: Cld1p (N1P9W4)
6. 2-MLCL(16:0/16:0/16:0/0:0) => CL(14:1(11Z)/15:1(9Z)/15:1(9Z)/26:1(11Z)); enzyme: Taz1p (N1NWI7)

Proteins
Probable 1-acyl-sn-glycerol-3-phosphate acyltransferase (SLC1, YDL052C, P33333); Glycerol-3-phosphate O-acyltransferase 1 (GPT1, YBL011W, P32784); Glycerol-3-phosphate O-acyltransferase 2 (GPT2, YKR067W, P36148); Lysophospholipid acyltransferase (ALE1, YOR175C, Q08548); CDP-diacylglycerol--glycerol-3-phosphate 3-phosphatidyltransferase (PGS1, YCL004W, P25578); Phosphatidate cytidylyltransferase (CDS1, YBR029C, P38221); Cardiolipin synthase (CRD1, YDL142C, Q07560); Lipase 5 (TGL5, YOR081C, Q12043); Lipase 4 (TGL4, YKR089C, P36165); Phosphatidylglycerophosphatase GEP4, mitochondrial (GEP4, YHR100C, P38812); Taz1p (N1NWI7); Cld1p (N1P9W4); Mitochondrial distribution and morphology protein 35 (MDM35, YKL053C-A, O60200); Mitochondrial distribution and morphology protein 10 (MDM10, YAL010C, P18409); Maintenance of mitochondrial morphology protein 1 (MMM1, YLL006W, P41800); Mitochondrial distribution and morphology protein 34 (MDM34, YGL219C, P53083); Phosphatidate cytidylyltransferase, mitochondrial (TAM41, YGR046W, P53230); Protein UPS1, mitochondrial (UPS1, YLR193C, Q05776); Lysophosphatidic acid:oleoyl-CoA acyltransferase 1 (LOA1, YPR139C, Q06508); Mitochondrial distribution and morphology protein 12 (MDM12, YOL009C, Q92328)

Metabolites
Coenzyme A; Glycerol 3-phosphate; Pyrophosphate; LPA(16:0/0:0); Cytidine triphosphate; Palmityl-CoA; Dihydroxyacetone phosphate; Cytidine monophosphate; NADPH; NADP; hexadec-2-enoyl-CoA; palmitoyl-CoA; hydron; water; phosphate; PA(16:0/16:1(9Z)); CL(14:1(11Z)/15:1(9Z)/15:1(9Z)/26:1(11Z)); 1-MLCL(0:0/16:0/16:0/16:0); 2-MLCL(16:0/16:0/16:0/0:0); CDP-DG(14:1(11Z)/15:1(9Z)); CDP-DG(15:1(9Z)/26:1(11Z)); PA(14:1(11Z)/15:1(9Z)); PGP(16:0/16:0); PG(16:0/16:0); Glycerone phosphate

Pathway: Cardiolipin Biosynthesis CL(14:1(11Z)/15:1(9Z)/15:1(9Z)/26:1(11Z)) (PW009917)